beta-Alanine metabolism - Bacillus sp. Pc3
KEGG pathway bacp00410
Organism: Bacillus sp. Pc3 (Prokaryotes > Bacteria > Bacilli > Bacillus)
Genes are placed on KEGG's reference pathway by orthology. The organism may not use every step.
Only part of this genome's gene assignments is listed here.
Class: Metabolism > Metabolism of other amino acids

## Reactions
- 3-Oxopropanoate => Acetyl-CoA. 3-Oxopropanoate + CoA + NAD+ <=> Acetyl-CoA + CO2 + NADH + H+ (R00705, EC 1.2.1.18, 1.2.1.27). Catalysed by malonate-semialdehyde dehydrogenase (acetylating) / methylmalonate-semialdehyde dehydrogenase: SB24_10370.
- 3-Oxopropanoate => Acetyl-CoA. 3-Oxopropanoate + CoA + NADP+ <=> Acetyl-CoA + CO2 + NADPH + H+ (R00706, EC 1.2.1.18). Catalysed by malonate-semialdehyde dehydrogenase (acetylating) / methylmalonate-semialdehyde dehydrogenase: SB24_10370.
- beta-Alanine <=> 3-Oxopropanoate. beta-Alanine + 2-Oxoglutarate <=> 3-Oxopropanoate + L-Glutamate (R00908, EC 2.6.1.19). Catalysed by 4-aminobutyrate aminotransferase / (S)-3-amino-2-methylpropionate transaminase / 5-aminovalerate transaminase: SB24_07740.
- beta-Alanine => Pantothenate. ATP + (R)-Pantoate + beta-Alanine <=> AMP + Diphosphate + Pantothenate (R02473, EC 6.3.2.1). Catalysed by pantoate--beta-alanine ligase: SB24_18430.
- L-Aspartate => beta-Alanine. L-Aspartate <=> beta-Alanine + CO2 (R00489, EC 4.1.1.11). Catalysed by aspartate 1-decarboxylase: SB24_18435.
- 3-Aminopropanal => beta-Alanine. 3-Aminopropanal + NAD+ + H2O <=> beta-Alanine + NADH + H+ (R00904, EC 1.2.1.3). Catalysed by aldehyde dehydrogenase (NAD+): SB24_10315, SB24_15365, SB24_19165.
- 4-Aminobutyraldehyde => 4-Aminobutanoate. 4-Aminobutyraldehyde + NAD+ + H2O <=> 4-Aminobutanoate + NADH + H+ (R02549, EC 1.2.1.3). Catalysed by aldehyde dehydrogenase (NAD+): SB24_10315, SB24_15365, SB24_19165.
